AGORA2 Staphylococcus epidermidis NIHLM003: Pyrimidine synthesis
Organism: Staphylococcus epidermidis NIHLM003
23 reactions and 15 genes.

reaction | equation | compartment | EC | gene rule | PMID
CBPS: Carbamoyl-Phosphate Synthase (Glutamine-Hydrolysing) | 2 ATP + L-glutamine + H2O + Bicarbonate -> 2 ADP + Carbamoyl phosphate + L-glutamate + 2 H+ + phosphate | cytosol | 6.3.5.5 | 979218.3.1276_1.peg or 979218.3.1277_4.peg | -
ASPCT: aspartate carbamoyltransferase | L-aspartate + Carbamoyl phosphate -> N-Carbamoyl-L-aspartate + H+ + phosphate | cytosol | 2.1.3.2 | 979218.3.1279_5.peg | -
DHORTS: Dihydroorotase | (S)-dihydroorotate + H2O <-> N-Carbamoyl-L-aspartate + H+ | cytosol | 3.5.2.3 | 979218.3.1278_6.peg | -
CTPS2: CTP Synthase (Glutamine) | ATP + L-glutamine + H2O + UTP -> ADP + CTP + L-glutamate + 2 H+ + phosphate | cytosol | 6.3.4.2 | 979218.3.2053_19.peg | -
DHORD2: dihydoorotic acid dehydrogenase (quinone8) | (S)-dihydroorotate + Ubiquinone-8 -> Orotate + Ubiquinol-8 | cytosol | 1.3.5.2 | 979218.3.634_7.peg | -
OROTPT: Orotidine-5-phosphate pyrophosphate phosphoribosyltransferase | Orotate + 5-Phospho-alpha-D-ribose 1-diphosphate -> Orotidine 5-phosphate + Diphosphate | cytosol | 2.4.2.10 | 979218.3.1274_13.peg | -
OMPDC: Orotidine-5-Phosphate Decarboxylase | H+ + Orotidine 5-phosphate -> CO2 + UMP | cytosol | 4.1.1.23 | 979218.3.1275_14.peg | -
DHORD5: dihydroorotic acid (menaquinone-8) | (S)-dihydroorotate + Menaquinone 8 -> Menaquinol 8 + Orotate | cytosol | 1.3.5.2 | 979218.3.634_7.peg | -
URIK1: Uridine Kinase (ATP:Uridine) | ATP + Uridine -> ADP + H+ + UMP | cytosol | 2.7.1.213, 2.7.1.48 | HMPREF9976_RS08135 or udk | -
URIK10: cytidine kinase (dCTP:Cytidine) | Cytidine + dCTP -> CMP + dCDP + H+ | cytosol | 2.7.1.48 | HMPREF9976_RS08135 | -
URIK11: cytidine kinase (dUTP:Cytidine) | Cytidine + dUTP -> CMP + dUDP + H+ | cytosol | 2.7.1.48 | HMPREF9976_RS08135 | -
URIK12: cytidine kinase (dATP:Cytidine) | Cytidine + dATP -> CMP + dADP + H+ | cytosol | 2.7.1.48 | HMPREF9976_RS08135 | -
URIK13: cytidine kinase (dGTP:Cytidine) | Cytidine + dGTP -> CMP + dGDP + H+ | cytosol | 2.7.1.48 | HMPREF9976_RS08135 | -
URIK14: cytidine kinase (dTTP:Cytidine) | Cytidine + dTTP -> CMP + dTDP + H+ | cytosol | 2.7.1.48 | HMPREF9976_RS08135 | -
URIK2: uridine kinase (GTP:Uridine) | GTP + Uridine -> GDP + H+ + UMP | cytosol | 2.7.1.48 | HMPREF9976_RS08135 or udk | -
URIK3: uridine kinase (ITP:Uridine) | ITP(3-) + Uridine -> H+ + IDP(3-) + UMP | cytosol | 2.7.1.48 | HMPREF9976_RS08135 or udk | -
URIK4: uridine kinase (UTP:Uridine) | Uridine + UTP -> H+ + UDP + UMP | cytosol | 2.7.1.48 | HMPREF9976_RS08135 | -
URIK5: uridine kinase (dCTP:Uridine) | dCTP + Uridine -> dCDP + H+ + UMP | cytosol | 2.7.1.48 | HMPREF9976_RS08135 | -
URIK6: uridine kinase (dUTP:Uridine) | dUTP + Uridine -> dUDP + H+ + UMP | cytosol | 2.7.1.48 | HMPREF9976_RS08135 | -
URIK7: uridine kinase (dATP:Uridine) | dATP + Uridine -> dADP + H+ + UMP | cytosol | 2.7.1.48 | HMPREF9976_RS08135 | -
URIK8: uridine kinase (dGTP:Uridine) | dGTP + Uridine -> dGDP + H+ + UMP | cytosol | 2.7.1.48 | HMPREF9976_RS08135 | -
URIK9: uridine kinase (dTTP:Uridine) | dTTP + Uridine -> dTDP + H+ + UMP | cytosol | 2.7.1.48 | HMPREF9976_RS08135 | -
YUMPS: yUMP synthetase | alpha-D-Ribose 5-phosphate + uracil <-> H2O + Pseudouridine 5-phosphate | cytosol | 4.2.1.70 | (HMPREF9976_RS04135 and HMPREF9976_RS06485) or (HMPREF9976_RS07515 and unknown genes and HMPREF9976_RS08700 and HMPREF9976_RS06125) | -